One subsystem of 1206730.4 (emmamglass/ProbioticsAndWomensHealth), a genome-scale metabolic model of Nocardia higoensis NBRC 100133: 8 reactions and 22 genes.
The model file names no subsystems; reactions are grouped by the subsystem or pathway that their identifiers have in BiGG, VMH, KEGG or MetaCyc, so a group may be only a fragment of its pathway.
The model names genes by KEGG entries, such as tts:Ththe16_1264. These are probably homologs, not this organism's own genes.

1. ATP:propanoate adenyltransferase, EC 6.2.1.1, 6.2.1.17
   Propionate + ATP → Propionyladenylate + PPi  (cytosol)
   Genes: tts:Ththe16_1264 or msv:Mesil_1587 or rch:RUM_09930 or nfr:ERS450000_05763 or rrz:CS378_10925 or nfa:NFA_6660 or mrb:Mrub_1301 or nfr:ERS450000_03893 or lok:Loa_02491 or nah:F5544_15515 or azz:DEW08_02685 or gom:D7316_03227 or nod:FOH10_15085

2. Propionyladenylate:Coa Propionyltransferase, EC 6.2.1.1, 6.2.1.17
   CoA + Propionyladenylate ⇌ AMP + H+ + Propionyl-CoA  (cytosol)
   Genes: tts:Ththe16_1264 or msv:Mesil_1587 or rch:RUM_09930 or nfr:ERS450000_05763 or rrz:CS378_10925 or nfa:NFA_6660 or mrb:Mrub_1301 or nfr:ERS450000_03893 or lok:Loa_02491 or nah:F5544_15515 or azz:DEW08_02685 or gom:D7316_03227 or nod:FOH10_15085

3. Propanoate:CoA ligase (ADP-forming), EC 6.2.1.13
   Propionate + ATP + CoA ⇌ ADP + Phosphate + Propionyl-CoA  (cytosol)
   Genes: mez:Mtc_1391 or mpd:MCP_0449

4. PTAALT-RXN, EC 2.3.1.-, 2.3.1.222, 2.3.1.8
   Phosphate + Propionyl-CoA ⇌ CoA + Propionyl phosphate  (cytosol)
   Genes: nfr:ERS450000_04525

5. ATP:propanoate phosphotransferase, EC 2.7.2.1, 2.7.2.15
   ATP + Propionate ⇌ Propionyl phosphate + ADP  (cytosol)
   Genes: nfr:ERS450000_04526

6. (2S,3R)-3-Hydroxybutane-1,2,3-tricarboxylate pyruvate-lyase, EC 4.1.3.30
   Methylisocitrate ⇌ Pyruvate + Succinate  (cytosol)
   Genes: asc:ASAC_1190 or cfi:Celf_2551 or nbr:O3I_033365

7. Malonyl-Coa:Pyruvate Carboxytransferase, EC 2.1.3.1
   Pyruvate + Malonyl-CoA ⇌ Acetyl-CoA + Oxaloacetate  (cytosol)
   Genes: mye:AB431_25530

8. 2-Hydroxybutane-1,2,3-tricarboxylate hydro-lyase, EC 4.2.1.79
   2-Methylcitrate ⇌ cis-2-Methylaconitate + H2O  (cytosol)
   Genes: nbr:O3I_033360

Subsystem: Propanoate metabolism